One subsystem of Path2Models BMID000000140767, a genome-scale metabolic model of Methylobacterium radiotolerans (strain ATCC 27329 / DSM 1819 / JCM 2831): 2 reactions and 3 genes.
The model assigns no subsystems; reactions are grouped by the KEGG pathway of their KEGG reaction, so a group may be only a fragment of its pathway. Arrows are two-way because the pipeline did not curate directions.

reaction | equation | compartment | EC | gene rule | PMID
Penicillin amidohydrolase | H2O + penicillin <-> 6-aminopenicillanic acid zwitterion + fatty acid anion | intracellular | 3.5.1.11 | MRAD2831_RS36460 [Mrad2831_0898] | -
Penicillin hydrolase | H2O + penicillin <-> penicilloic acid | intracellular | 3.5.2.6 | bla [Mrad2831_4082] or MRAD2831_RS58115 [Mrad2831_5292] | -

Subsystem: Penicillin and cephalosporin biosynthesis